A KEGG organism pathway
Organism: Pseudomonas putida F1 (Prokaryotes > Bacteria > other Gammaproteobacteria > Pseudomonas)
Derived from the reference map by orthology, which does not show that the pathway is active here.

Reaction sequence 1
(1) Betaine => N,N-Dimethylglycine. Betaine + NADH + H+ + Oxygen <=> N,N-Dimethylglycine + NAD+ + Formaldehyde + H2O (R13016, EC 1.14.13.251). Catalysed by glycine betaine monooxygenase A: Pput_0336; glycine betaine monooxygenase B: Pput_0337.
(2) N,N-Dimethylglycine => Sarcosine. N,N-Dimethylglycine + 2 Oxidized ferredoxin + H2O <=> Sarcosine + Formaldehyde + 2 Reduced ferredoxin + 2 H+ (R13028, EC 1.5.7.3). Catalysed by N,N-dimethylglycine/sarcosine dehydrogenase: Pput_0331; N,N-dimethylglycine/sarcosine dehydrogenase ferredoxin subunit: Pput_0332; N,N-dimethylglycine/sarcosine catabolism electron transfer flavoprotein subunit alpha: Pput_0333; N,N-dimethylglycine/sarcosine catabolism electron transfer flavoprotein subunit beta: Pput_0334.
(3) Sarcosine => Glycine. Sarcosine + H2O + Oxygen <=> Glycine + Formaldehyde + Hydrogen peroxide (R00610, EC 1.5.3.1). Catalysed by sarcosine oxidase, subunit alpha: Pput_0347; sarcosine oxidase, subunit beta: Pput_0345; sarcosine oxidase, subunit delta: Pput_0346; sarcosine oxidase, subunit gamma: Pput_0348. Alternatively: Sarcosine + Tetrahydrofolate + Oxygen <=> Glycine + 5,10-Methylenetetrahydrofolate + Hydrogen peroxide (R12967, EC 1.5.3.24). Catalysed by sarcosine oxidase, subunit alpha: Pput_0347; sarcosine oxidase, subunit beta: Pput_0345; sarcosine oxidase, subunit delta: Pput_0346; sarcosine oxidase, subunit gamma: Pput_0348. Alternatively: Sarcosine + 2 Oxidized ferredoxin + H2O <=> Glycine + Formaldehyde + 2 Reduced ferredoxin + 2 H+ (R13029, EC 1.5.7.3). Catalysed by N,N-dimethylglycine/sarcosine dehydrogenase: Pput_0331; N,N-dimethylglycine/sarcosine dehydrogenase ferredoxin subunit: Pput_0332; N,N-dimethylglycine/sarcosine catabolism electron transfer flavoprotein subunit alpha: Pput_0333; N,N-dimethylglycine/sarcosine catabolism electron transfer flavoprotein subunit beta: Pput_0334.
(4) Glycine <=> L-Serine. 5,10-Methylenetetrahydrofolate + Glycine + H2O <=> Tetrahydrofolate + L-Serine (R00945, EC 2.1.2.1). Catalysed by glycine hydroxymethyltransferase: Pput_0344, Pput_0702.
(5) L-Serine => Pyruvate. L-Serine <=> Pyruvate + Ammonia (R00220, EC 4.3.1.17, 4.3.1.19). Catalysed by L-serine dehydratase: Pput_0317, Pput_1024, Pput_2570; threonine dehydratase: Pput_2318, Pput_2525, Pput_5056; L-serine/L-threonine ammonia-lyase: Pput_2762.

Reaction sequence 2
(1) L-Aspartate => 4-Phospho-L-aspartate. ATP + L-Aspartate <=> ADP + 4-Phospho-L-aspartate (R00480, EC 2.7.2.4). Catalysed by aspartate kinase: Pput_1442.
(2) 4-Phospho-L-aspartate => L-Aspartate 4-semialdehyde. L-Aspartate 4-semialdehyde + Orthophosphate + NADP+ <=> 4-Phospho-L-aspartate + NADPH + H+ (R02291, EC 1.2.1.11). Catalysed by aspartate-semialdehyde dehydrogenase: Pput_3770.
(3) L-Aspartate 4-semialdehyde <=> L-Homoserine. L-Homoserine + NAD+ <=> L-Aspartate 4-semialdehyde + NADH + H+ (R01773, EC 1.1.1.3). Catalysed by homoserine dehydrogenase: Pput_0698, Pput_4251. Alternatively: L-Homoserine + NADP+ <=> L-Aspartate 4-semialdehyde + NADPH + H+ (R01775, EC 1.1.1.3). Catalysed by homoserine dehydrogenase: Pput_0698, Pput_4251.
(4) L-Homoserine => O-Phospho-L-homoserine. ATP + L-Homoserine <=> ADP + O-Phospho-L-homoserine (R01771, EC 2.7.1.39). Catalysed by homoserine kinase type II: Pput_0138.
(5) O-Phospho-L-homoserine => L-Threonine. O-Phospho-L-homoserine + H2O <=> L-Threonine + Orthophosphate (R01466, EC 4.2.3.1). Catalysed by threonine synthase: Pput_0696, Pput_4250.

Reaction sequence 3
(1) 3-Phospho-D-glycerate <=> 3-Phosphonooxypyruvate. 3-Phospho-D-glycerate + NAD+ <=> 3-Phosphonooxypyruvate + NADH + H+ (R01513, EC 1.1.1.95). Catalysed by D-3-phosphoglycerate dehydrogenase / 2-oxoglutarate reductase: Pput_1368, Pput_3187, Pput_5062.
(2) 3-Phosphonooxypyruvate <=> O-Phospho-L-serine. O-Phospho-L-serine + 2-Oxoglutarate <=> 3-Phosphonooxypyruvate + L-Glutamate (R04173, EC 2.6.1.52). Catalysed by phosphoserine aminotransferase: Pput_3946.
(3) O-Phospho-L-serine => L-Serine. O-Phospho-L-serine + H2O <=> L-Serine + Orthophosphate (R00582, EC 3.1.3.3). Catalysed by phosphoserine phosphatase: Pput_4785.

Reaction sequence 4
(1) Choline => Betaine aldehyde. Choline + Acceptor <=> Betaine aldehyde + Reduced acceptor (R01025, EC 1.1.99.1). Catalysed by choline dehydrogenase: Pput_4937.
(2) Betaine aldehyde => Betaine. Betaine aldehyde + NAD+ + H2O <=> Betaine + NADH + 2 H+ (R02565, EC 1.2.1.8). Catalysed by betaine-aldehyde dehydrogenase: Pput_0742, Pput_4936. Alternatively: Betaine aldehyde + NADP+ + H2O <=> Betaine + NADPH + 2 H+ (R02566, EC 1.2.1.8). Catalysed by betaine-aldehyde dehydrogenase: Pput_0742, Pput_4936.

Reaction sequence 5
(1) Glycine + Lipoylprotein <=> [Protein]-S8-aminomethyldihydrolipoyllysine + CO2 (R03425, EC 1.4.4.2). Catalysed by glycine cleavage system P protein (glycine dehydrogenase): Pput_1025, Pput_5099.
(2) [Protein]-S8-aminomethyldihydrolipoyllysine + Tetrahydrofolate <=> Dihydrolipoylprotein + 5,10-Methylenetetrahydrofolate + Ammonia (R04125, EC 2.1.2.10). Catalysed by glycine cleavage system T protein (aminomethyltransferase): Pput_1023, Pput_5101.
(3) Dihydrolipoylprotein => Lipoylprotein. Dihydrolipoylprotein + NAD+ <=> Lipoylprotein + NADH + H+ (R03815, EC 1.8.1.4). Catalysed by dihydrolipoyl dehydrogenase: Pput_1450, Pput_1667, Pput_5274.
(4) From the substrate of step 2: Glycine + Tetrahydrofolate => Ammonia + 5,10-Methylenetetrahydrofolate. Glycine + Tetrahydrofolate + NAD+ <=> 5,10-Methylenetetrahydrofolate + Ammonia + CO2 + NADH + H+ (R01221, EC 1.4.1.27). Catalysed by glycine cleavage system P protein (glycine dehydrogenase): Pput_1025, Pput_5099; dihydrolipoyl dehydrogenase: Pput_1450, Pput_1667, Pput_5274; glycine cleavage system T protein (aminomethyltransferase): Pput_1023, Pput_5101; glycine cleavage system H protein: Pput_1026, Pput_5100.

Further reactions
  L-Aspartate 4-semialdehyde => L-2,4-Diaminobutanoate. L-Glutamate + L-Aspartate 4-semialdehyde <=> 2-Oxoglutarate + L-2,4-Diaminobutanoate (R06977, EC 2.6.1.76). Catalysed by diaminobutyrate-2-oxoglutarate transaminase: Pput_1640.
  L-Cystathionine <=> L-Cysteine. L-Cystathionine + H2O <=> L-Cysteine + Ammonia + 2-Oxobutanoate (R01001, EC 4.4.1.1). Catalysed by cystathionine gamma-lyase: Pput_1294.
  L-Threonine <=> Glycine. L-Threonine <=> Glycine + Acetaldehyde (R00751, EC 4.1.2.48). Catalysed by threonine aldolase: Pput_0343.
  Aminoacetone => Methylglyoxal. Aminoacetone + H2O + Oxygen <=> Methylglyoxal + Ammonia + Hydrogen peroxide (R02529, EC 1.4.3.4). Catalysed by monoamine oxidase: Pput_4856.
  Creatine => Sarcosine. Creatine + H2O <=> Sarcosine + Urea (R01566, EC 3.5.3.3). Catalysed by creatinase: Pput_2062.
  Glycine <=> L-Allothreonine. L-Allothreonine <=> Glycine + Acetaldehyde (R06171, EC 4.1.2.48). Catalysed by threonine aldolase: Pput_0343.
  L-Allothreonine => L-2-Amino-3-oxobutanoic acid. L-Allothreonine + NADP+ <=> L-2-Amino-3-oxobutanoic acid + NADPH + H+ (R10851, EC 1.1.1.381). Catalysed by 3-hydroxy acid dehydrogenase / malonic semialdehyde reductase: Pput_0521, Pput_4740.
  L-Threonine => 2-Oxobutanoate. L-Threonine <=> 2-Oxobutanoate + Ammonia (R00996, EC 4.3.1.19). Catalysed by threonine dehydratase: Pput_2318, Pput_2525, Pput_5056; L-serine/L-threonine ammonia-lyase: Pput_2762.
  L-Serine <=> D-Serine (R00589, EC 5.1.1.10). Catalysed by amino-acid racemase: Pput_2041.
  D-Serine <=> Pyruvate. D-Serine <=> Pyruvate + Ammonia (R00221, EC 4.3.1.18). Catalysed by D-serine dehydratase: Pput_3070.
  L-Serine => Phosphatidylserine. CDP-diacylglycerol + L-Serine <=> CMP + Phosphatidylserine (R01800, EC 2.7.8.8). Catalysed by CDP-diacylglycerol---serine O-phosphatidyltransferase: Pput_2065; CDP-diacylglycerol---serine O-phosphatidyltransferase: Pput_4541.
  L-Serine => L-Tryptophan. L-Serine + Indoleglycerol phosphate <=> L-Tryptophan + D-Glyceraldehyde 3-phosphate + H2O (R02722, EC 4.2.1.20). Catalysed by tryptophan synthase alpha chain: Pput_0097; tryptophan synthase beta chain: Pput_0098.
  D-Glycerate <=> Hydroxypyruvate. D-Glycerate + NAD+ <=> Hydroxypyruvate + NADH + H+ (R01388, EC 1.1.1.29, 1.1.1.81). Catalysed by glycerate dehydrogenase: Pput_0790; glyoxylate/hydroxypyruvate/2-ketogluconate reductase: Pput_4462.
  D-Glycerate <=> Hydroxypyruvate. D-Glycerate + NADP+ <=> Hydroxypyruvate + NADPH + H+ (R01392, EC 1.1.1.79, 1.1.1.81). Catalysed by glyoxylate/hydroxypyruvate/2-ketogluconate reductase: Pput_4462.
  D-Glycerate => 2-Phospho-D-glycerate. D-Glycerate + ATP <=> 2-Phospho-D-glycerate + ADP (R08572, EC 2.7.1.165). Catalysed by glycerate 2-kinase: Pput_2538; glycerate 2-kinase: Pput_1569.
  2-Phospho-D-glycerate <=> 3-Phospho-D-glycerate (R01518, EC 5.4.2.12). Catalysed by 2,3-bisphosphoglycerate-independent phosphoglycerate mutase: Pput_4929.

Compounds on the reference map, across all species
CO2; Ammonia; Pyruvate; Glycine; Glyoxylate; L-Aspartate; L-Serine; L-Tryptophan; L-Cysteine; Tetrahydrofolate; 2-Oxobutanoate; Choline; 5,10-Methylenetetrahydrofolate; Hydroxypyruvate; L-Threonine; 3-Phospho-D-glycerate; Sarcosine; D-Glycerate; L-Homoserine; Creatine; 5-Aminolevulinate; L-Aspartate 4-semialdehyde; Methylglyoxal; Betaine aldehyde; Guanidinoacetate; 2-Phospho-D-glycerate; Betaine; D-Serine; 1,3-Diaminopropane; O-Phospho-L-serine; N,N-Dimethylglycine; O-Phospho-L-homoserine; [Protein]-S8-aminomethyldihydrolipoyllysine; Aminoacetone; Lipoylprotein; L-Cystathionine; Phosphatidylserine; Dihydrolipoylprotein; 4-Phospho-L-aspartate; (R)-1-Aminopropan-2-ol; 3-Phosphonooxypyruvate; L-2,4-Diaminobutanoate; L-2-Amino-3-oxobutanoic acid; L-Allothreonine; Ectoine; N(gamma)-Acetyldiaminobutyrate; 5-Hydroxyectoine; N(alpha)-Acetyl-L-2,4-diaminobutyrate; (2S,3S)-2-Acetamido-3-hydroxy-4-aminobutyrate; 4-Amino-L-allothreonine

Name of this pathway: Glycine, serine and threonine metabolism - Pseudomonas putida F1
KEGG pathway ppf00260
Class: Metabolism > Amino acid metabolism

Serine is derived from 3-phospho-D-glycerate, an intermediate of glycolysis, and glycine is derived from serine. Threonine is an essential amino acid, which animals cannot synthesize. In bacteria and plants, threonine is derived from aspartate.

Modules complete in this genome
  Serine biosynthesis, glycerate-3P => serine (M00020)
  Threonine biosynthesis, aspartate => homoserine => threonine (M00018)
  Betaine biosynthesis, choline => betaine (M00555)
  Glycine cleavage system (M00621)
  Betaine degradation, bacteria, betaine => pyruvate (M00975)

Related pathways
  Glycolysis / Gluconeogenesis; Citrate cycle (TCA cycle); Purine metabolism; Alanine, aspartate and glutamate metabolism; Cysteine and methionine metabolism; Valine, leucine and isoleucine biosynthesis; Lysine biosynthesis; Arginine and proline metabolism; Cyanoamino acid metabolism; D-Amino acid metabolism; Glycerophospholipid metabolism; Pyruvate metabolism; Glyoxylate and dicarboxylate metabolism; Propanoate metabolism; Methane metabolism; Porphyrin metabolism; Sulfur metabolism
